L-phenylalanine degradation II (anaerobic) in an organism or community that the file does not name
Subsystem of Cecum.out.p_ctg.gfa.seq.fa.len.circular.fa.152 (ParkinsonLab/ChickenGIT_modeling), a genome-scale metabolic model of an organism or community that the file does not name. It holds 3 reactions and 3 genes.

1. L-Tryptophan:2-oxoglutarate aminotransferase, EC 2.6.1.1, 2.6.1.57, 2.6.1.27
   2-Oxoglutarate + L-Tryptophan <=> L-Glutamate + Indolepyruvate  (cytosol)
   Genes: Cecum_out_p_ctg_gfa_seq_fa_len_circular__1404092_1403028 or Cecum_out_p_ctg_gfa_seq_fa_len_circular__1737366_1738523 or Cecum_out_p_ctg_gfa_seq_fa_len_circular__1823697_1824890

2. L-Phenylalanine:2-oxoglutarate aminotransferase, EC 2.6.1.1, 2.6.1.57, 2.6.1.27
   2-Oxoglutarate + L-Phenylalanine <=> L-Glutamate + Phenylpyruvate  (cytosol)
   Genes: Cecum_out_p_ctg_gfa_seq_fa_len_circular__1404092_1403028 or Cecum_out_p_ctg_gfa_seq_fa_len_circular__1737366_1738523 or Cecum_out_p_ctg_gfa_seq_fa_len_circular__1823697_1824890

3. 5-Hydroxy-L-tryptophan:2-oxoglutarate aminotransferase, EC 2.6.1.1, 2.6.1.57, 2.6.1.27
   2-Oxoglutarate + 5-Hydroxy-L-tryptophan <=> L-Glutamate + 5-Hydroxyindolepyruvate  (cytosol)
   Genes: Cecum_out_p_ctg_gfa_seq_fa_len_circular__1404092_1403028 or Cecum_out_p_ctg_gfa_seq_fa_len_circular__1737366_1738523 or Cecum_out_p_ctg_gfa_seq_fa_len_circular__1823697_1824890

Genes: Cecum_out_p_ctg_gfa_seq_fa_len_circular__1404092_1403028, Cecum_out_p_ctg_gfa_seq_fa_len_circular__1737366_1738523, Cecum_out_p_ctg_gfa_seq_fa_len_circular__1823697_1824890